# Bacterial secretion system - Pseudomonas aeruginosa RP73
KEGG pathway prp03070
Organism: Pseudomonas aeruginosa RP73 (Prokaryotes > Bacteria > other Gammaproteobacteria > Pseudomonas)
Projected from a reference pathway through KEGG orthologs, so not all of it need apply to this organism.
Class: Environmental Information Processing > Membrane transport

## Genes
M062_21850: membrane protein [K12340]
M062_26225: channel protein TolC [K12340]
M062_12955: membrane protein [K12340]
M062_24175: membrane protein [K12340]
ssaR (M062_09005): flagellar biosynthesis protein FliP [K03226]
M062_09000: preprotein translocase S [K03227]
M062_08995: preprotein translocase T [K03228]
M062_08990: preprotein translocase U [K03229]
M062_03365: general secretion pathway protein D [K02453]
M062_09770: general secretion pathway protein D [K02453]
M062_16600: general secretion pathway protein D [K02453]
M062_03335: hypothetical protein [K02452]
M062_09765: pilus assembly protein PilZ [K02452]
M062_16595: general secretion pathway protein N [K02452]
M062_03375: general secretion pathway protein F [K02455]
M062_14205: type II secretion system protein [K02455]
M062_16585: general secretion pathway protein F [K02455]
M062_03345: general secretion pathway protein G [K02456]
M062_14195: type II secretion system protein [K02456]
M062_14200: type II secretion system protein G [K02456]
M062_16580: secretion system protein G [K02456]
M062_03330: HxcU pseudopilin [K02457]
M062_16575: general secretion pathway protein H [K02457]
M062_03340: general secretion pathway protein I [K02458]
M062_14190: type II secretion system protein [K02458]
M062_16570: general secretion pathway protein I [K02458]
M062_03325: HxcW pseudopilin [K02459]
M062_14185: type II secretion system protein [K02459]
M062_16565: general secretion pathway protein J [K02459]
M062_03350: HxcX atypical pseudopilin [K02460]
M062_16560: general secretion pathway protein K [K02460]
M062_03355: type II secretion system protein [K02461]
M062_16555: general secretion pathway protein L [K02461]
M062_03360: type II secretion system protein [K02462]
M062_16550: general secretion pathway protein M [K02462]
M062_03370: general secretion pathway protein E [K02454; EC 7.4.2.8]
M062_16590: general secretion pathway protein E [K02454; EC 7.4.2.8]
M062_27470: type II secretion system protein E [K02454; EC 7.4.2.8]
M062_05175: type IV B pilus protein [K02454; EC 7.4.2.8]
secD (M062_20190): preprotein translocase subunit SecD [K03072]
secF (M062_20185): preprotein translocase subunit SecF [K03074]
M062_22510: preprotein translocase subunit SecE [K03073]
M062_25030: preprotein translocase subunit SecG [K03075]
secY (M062_22345): preprotein translocase subunit SecY [K03076]
M062_20195: preprotein translocase subunit YajC [K03210]
M062_29305: insertase [K03217]
secA (M062_23200): preprotein translocase subunit SecA [K03070; EC 7.4.2.8]
M062_01870: cell division protein FtsY [K03110]
M062_26985: preprotein translocase subunit SecB [K03071]
M062_19805: signal recognition particle protein Srp54 [K03106; EC 3.6.5.4]
tatA (M062_26700): preprotein translocase subunit TatA [K03116]
tatB (M062_26705): preprotein translocase subunit TatB [K03117]
M062_26710: twin-arginine protein translocation system subunit TatC [K03118]
M062_01290: type IV secretion protein Rhs [K11904]
M062_26795: type IV secretion protein Rhs [K11904]
M062_08080: type IV secretion protein Rhs [K11904]
M062_27755: type IV secretion protein Rhs [K11904]
M062_14255: type VI secretion protein ImpA [K11904]
M062_00470: type VI secretion protein ImpA [K11904]
M062_00490: type VI secretion protein ImpA [K11904]
M062_12375: type IV secretion protein Rhs [K11904]
M062_17595: type IV secretion protein Rhs [K11904]
M062_00440: hypothetical protein [K11903]
M062_01295: hypothetical protein [K11903]
M062_08085: hypothetical protein [K11903]
M062_12340: hypothetical protein [K11903]
M062_27760: hypothetical protein [K11903]
M062_00415: type VI secretion protein [K11906]
M062_08865: type VI secretion protein [K11906]
M062_00400: type VI secretion protein IcmF [K11891]
M062_12310: type VI secretion system protein ImpL [K11891]
M062_08880: type VI secretion protein VasK [K11891]
M062_00405: type VI secretion protein [K11892]
M062_12315: type VI secretion system protein ImpK [K11892]
M062_08875: OmpA family protein [K11892]
M062_00465: ATPase AAA [K11907]
M062_12360: ATPase [K11907]
M062_08845: ATPase AAA [K11907]
M062_00385: serine/threonine protein kinase [K11912; EC 2.7.11.1]
M062_00420: signal peptide protein [K11913]
M062_00390: PppA [K11915; EC 3.1.3.16]
M062_08885: protein phosphatase [K11915; EC 3.1.3.16]
